Biotin metabolism in Citrobacter freundii GTC 09479
Subsystem of AGORA2 Citrobacter freundii GTC 09479, a genome-scale metabolic model of Citrobacter freundii GTC 09479, version 2.01. It holds 19 reactions and 14 genes.

1. 8-amino-7-oxononanoate synthase, EC 2.3.1.47
   L-alanine + H+ + Pimeloyl-CoA <=> 8-Amino-7-oxononanoate + CO2 + CoA  (cytosol)
   MetaNetX MNXR733

2. adenosylmethionine-8-amino-7-oxononanoate transaminase, EC 2.6.1.62
   8-Amino-7-oxononanoate + S-Adenosyl-L-methionine <=> S-Adenosyl-4-methylthio-2-oxobutanoate + 7,8-Diaminononanoate  (cytosol)
   Genes: 1288347.3.2260.peg
   MetaNetX MNXR700

3. dethiobiotin synthase, EC 6.3.3.3
   ATP + CO2 + 7,8-Diaminononanoate => ADP + Dethiobiotin + 3 H+ + phosphate  (cytosol)
   Genes: 1288347.3.218.peg or 1288347.3.2264.peg
   MetaNetX MNXR1455

4. Biotin synthase, EC 2.8.1.6
   S-Adenosyl-L-methionine + Dethiobiotin + Sulfur => Biotin + 5-Deoxyadenosine + H+ + L-methionine  (cytosol)
   Genes: 1288347.3.2261.peg
   MetaNetX MNXR81823

5. Biotin-amide amidohydrolase
   Biotin amide + H2O <=> Biotin + Ammonium  (cytosol)
   Genes: H262_RS00955 or argE or H262_RS09120

6. Biotin sulfoxide reductase, EC 1.-.-.-
   d-biotin d-sulfoxide + H+ + NADH => Biotin + H2O + NAD+  (cytosol)
   Genes: WP_003846103.1 or H262_RS08650
   MetaNetX MNXR26767

7. Biotin sulfoxide reductase, EC 1.-.-.-
   d-biotin d-sulfoxide + H+ + NADPH => Biotin + H2O + NADP+  (cytosol)
   Genes: H262_RS08650 or WP_003846103.1
   MetaNetX MNXR26768

8. biotin-carboxyl-carrier-protein:carbon-dioxide ligase (ADP-forming)
   Holocarboxylase (biotin covalent bound to Lys residue of apoC) + ATP + Bicarbonate => ADP + Carboxybiotin-carboxyl-carrier protein + H+ + phosphate  (cytosol)
   Genes: (H262_RS14970 and H262_RS14975 and unknown gene and H262_RS11720) or WP_003847500.1

9. Biotinidase (Biotin), EC 3.5.1.12
   Biocytin + H2O => Biotin + L-lysine  (cytosol)
   Genes: H262_RS09120 or argE or H262_RS00955
   MetaNetX MNXR96331

10. Malonyl-CoA methyltransferase BioC, EC 2.1.1.197
   S-Adenosyl-L-methionine + Malonyl-CoA => S-Adenosyl-L-homocysteine + Malonyl-CoA methyl ester  (cytosol)

11. Malonyl-CoA condensation catalyzed by FabH
   H+ + Malonyl-[acyl-carrier protein] + Malonyl-CoA methyl ester => 3-ketoglutaryl-ACP methyl ester + CO2 + CoA  (cytosol)

12. 3-ketoacyl-ACP-reductase (FabG)
   3-ketoglutaryl-ACP methyl ester + H+ + NADPH => 3-hydroxyglutaryl-ACP methyl ester + NADP+  (cytosol)

13. 3-hydroxyacyl-ACP-dehydratase (FabZ)
   3-hydroxyglutaryl-ACP methyl ester => Enoylglutaryl-ACP methyl ester + H2O  (cytosol)

14. Enoyl-ACP-reductase (FabI)
   Enoylglutaryl-ACP methyl ester + H+ + NADPH => Glutaryl-ACP methyl ester + NADP+  (cytosol)

15. Glutaryl-ACP condensation catalyzed by FabB or FabF
   Glutaryl-ACP methyl ester + H+ + Malonyl-[acyl-carrier protein] => 3-ketopimeloyl-ACP methyl ester + acyl carrier protein + CO2  (cytosol)

16. 3-ketoacyl-ACP-reductase (FabG)
   3-ketopimeloyl-ACP methyl ester + H+ + NADPH => 3-hydroxypimeloyl-ACP methyl ester + NADP+  (cytosol)

17. 3-hydroxyacyl-ACP-dehydratase (FabZ)
   3-hydroxypimeloyl-ACP methyl ester => Enoylpimeloyl-ACP methyl ester + H2O  (cytosol)

18. Enoyl-ACP-reductase (FabI)
   Enoylpimeloyl-ACP methyl ester + H+ + NADPH => NADP+ + Pimeloyl-ACP methyl ester  (cytosol)

19. Cleavage of ester from pimeloyl-ACP methyl ester (BioH), EC 3.1.1.85
   H2O + Pimeloyl-ACP methyl ester => H+ + methanol + Pimeloyl-ACP  (cytosol)
   Genes: 1288347.3.4599_4.peg